Gut microbiome atlas model msp_0138: Butanoate metabolism
Organism: Bifidobacterium pseudocatenulatum (metagenomic species pangenome msp_0138)
10 reactions.
The model file names no subsystems; reactions are grouped by the subsystem or pathway that their identifiers have in BiGG, VMH, KEGG or MetaCyc, so a group may be only a fragment of its pathway.

reaction | equation | compartment | EC | gene rule | PMID
rxn00869: butyraldehyde:NAD+ oxidoreductase (CoA-acetylating) | NAD + CoA + Butanal => NADH + H+ + Butyryl-CoA | cytosol | 1.2.1.10, 1.2.1.57 | - | -
rxn00875: Butanoyl-CoA:acetate CoA-transferase | Acetate + Butyryl-CoA => Acetyl-CoA + Butyrate | cytosol | 2.8.3.8 | - | -
rxn03641: acetyl-CoA: 4-hydroxybutanoate CoA transferase | Acetyl-CoA + 4-Hydroxybutanoate <=> Acetate + 4-Hydroxybutyryl-CoA | cytosol | 2.8.3.- | - | -
rxn03642: 4-hydroxybutyryl-CoA dehydratase | 4-Hydroxybutyryl-CoA <=> H2O + 3-Butenoyl-CoA | cytosol | 4.2.1.120 | - | -
rxn02171: Vinylacetyl-CoA delta3-delta2-isomerase | 3-Butenoyl-CoA <=> Crotonyl-CoA | cytosol | 5.3.3.3 | - | -
rxn01201: 4-Hydroxybutanoate:NAD+ oxidoreductase | NADH + H+ + 4-Oxobutanoate => NAD + 4-Hydroxybutanoate | cytosol | 1.1.1.61 | - | -
rxn01685: Acetoin:NAD+ oxidoreductase | NADH + H+ + DTYL => NAD + ACTN | cytosol | 1.1.1.5, 1.1.1.4 | - | -
rxn01686: (S,S)-Butane-2,3-diol:NAD+ oxidoreductase | NADH + H+ + ACTN => NAD + (S,S)-2,3-Butanediol | cytosol | 1.1.1.76 | - | -
rxn02112: (R,R)-Butane-2,3-diol:NAD+ oxidoreductase | NAD + BDOH <=> NADH + H+ + ACTN | cytosol | 1.1.1.4 | - | -
rxn03468: 3-Butyn-1-al:NAD+ oxidoreductase | H2O + NAD + 3-Butyn-1-al => NADH + 2 H+ + 3-Butynoate | cytosol | 1.2.1.3 | - | -